Arabidopsis_thaliana_SEED_model (SysBioInra/RBApy): Pentose phosphate pathway
Organism: Arabidopsis thaliana
17 reactions and 29 genes.
The model file names no subsystems; reactions are grouped by the subsystem or pathway that their identifiers have in BiGG, VMH, KEGG or MetaCyc, so a group may be only a fragment of its pathway.

reaction | equation | compartment | EC | gene rule | PMID
ATP D ribose 5 phosphate diphosphotransferase | ATP + ribose-5-phosphate => AMP + H+ + PRPP | cytosol_0 | 2.7.6.1 | AT2G35390 or PRS2 or AT2G42910 or PRS3 | -
D ribose 5 phosphate aldose ketose isomerase | ribose-5-phosphate <=> D-Ribulose5-phosphate | cytosol_0 | 5.3.1.6 | RSW10 or RPI2 or EMB3119 | -
D ribose 5 phosphate aldose ketose isomerase n0 | ribose-5-phosphate <=> D-Ribulose5-phosphate | nucleus_0 | 5.3.1.6 | RSW10 or RPI2 or EMB3119 | -
6-Phospho-D-gluconate:NADP+ 2-oxidoreductase (decarboxylating) | NADP + 6-Phospho-D-gluconate => NADPH + CO2 + D-Ribulose5-phosphate | mitochondria_0 | 1.1.1.351, 1.1.1.44 | AT1G64190 or AT5G41670 or AT3G02360 | -
Sedoheptulose 7 phosphate D glyceraldehyde 3 phosphate glycolaldehyde transferase d0 | Glyceraldehyde3-phosphate + Sedoheptulose7-phosphate <=> ribose-5-phosphate + D-Xylulose5-phosphate | stroma_0 | 2.2.1.1 | AT3G60750 or AT2G45290 | -
ATP D ribose 5 phosphate diphosphotransferase d0 | ATP + ribose-5-phosphate => AMP + H+ + PRPP | stroma_0 | 2.7.6.1 | AT2G35390 or PRS2 or AT2G42910 or PRS3 | -
D ribose 5 phosphate aldose ketose isomerase d0 | ribose-5-phosphate <=> D-Ribulose5-phosphate | stroma_0 | 5.3.1.6 | RSW10 or RPI2 or EMB3119 | -
D-Ribulose-5-phosphate 3-epimerase | D-Ribulose5-phosphate <=> D-Xylulose5-phosphate | stroma_0 | 5.1.3.1 | AT1G63290 or AT3G01850 or RPE | -
beta D Fructose 6 phosphate D glyceraldehyde 3 phosphate glycolaldehyde transferase d0 | Glyceraldehyde3-phosphate + 6-O-phosphonato-beta-D-fructofuranose <=> D-Xylulose5-phosphate + D-Erythrose4-phosphate | stroma_0 | 2.2.1.1 | AT3G60750 or AT2G45290 | -
TRANSALDOL-RXN | Glyceraldehyde3-phosphate + Sedoheptulose7-phosphate <=> D-Erythrose4-phosphate + 6-O-phosphonato-beta-D-fructofuranose | stroma_0 | 2.2.1.2 | TRA2 or AT1G12230 | -
ATP:D-Gluconate 6-phosphotransferase | ATP + GLCN => ADP + H+ + 6-Phospho-D-gluconate | cytosol_0 | 2.7.1.12 | AT2G16790 | -
6-Phospho-D-gluconate:NADP+ 2-oxidoreductase (decarboxylating) | NADP + 6-Phospho-D-gluconate => NADPH + CO2 + D-Ribulose5-phosphate | cytosol_0 | 1.1.1.351, 1.1.1.44 | AT1G64190 or AT5G41670 or AT3G02360 | -
6-Phospho-D-glucono-1,5-lactone lactonohydrolase | H2O + 6-phospho-D-glucono-1-5-lactone <=> H+ + 6-Phospho-D-gluconate | cytosol_0 | 3.1.1.31 | EMB2024 or PGL5 or PGL4 or PGL2 or PGL1 | -
beta-D-Glucose-6-phosphate:NADP+ 1-oxoreductase | NADP + beta-D-Glucose 6-phosphate <=> NADPH + H+ + 6-phospho-D-glucono-1-5-lactone | cytosol_0 | 1.1.1.49 | G6PD5 or G6PD2 or G6PD1 or G6PD6 or G6PD3 or G6PD4 | -
beta-D-Glucose-6-phosphate:NADP+ 1-oxoreductase | NADP + beta-D-Glucose 6-phosphate <=> NADPH + H+ + 6-phospho-D-glucono-1-5-lactone | stroma_0 | 1.1.1.49 | G6PD5 or G6PD2 or G6PD1 or G6PD6 or G6PD3 or G6PD4 | -
6-Phospho-D-glucono-1,5-lactone lactonohydrolase | H2O + 6-phospho-D-glucono-1-5-lactone <=> H+ + 6-Phospho-D-gluconate | stroma_0 | 3.1.1.31 | EMB2024 or PGL5 or PGL4 or PGL2 or PGL1 | -
6-Phospho-D-gluconate:NADP+ 2-oxidoreductase (decarboxylating) | NADP + 6-Phospho-D-gluconate => NADPH + CO2 + D-Ribulose5-phosphate | stroma_0 | 1.1.1.351, 1.1.1.44 | AT1G64190 or AT5G41670 or AT3G02360 | -